One subsystem of Leptolyngbya_sp.O-77 (paromita98/RECONSTRUCTION-OF-GENOME-SCALE-METABOLIC-MODEL), a genome-scale metabolic model of an organism or community that the file does not name: 4 reactions and 4 genes.

1. ATP:acetate phosphotransferase, EC 2.7.2.1
   ATP + Acetate ⇌ ADP + Acetylphosphate  (cytosol)
   Genes: NZ_AP017367_1_369981_371189
   KEGG R00315; MetaNetX MNXR95269

2. 5,10-Methenyltetrahydrofolate 5-hydrolase(decyclizing), EC 3.5.4.9
   H2O + 5-10-Methenyltetrahydrofolate ⇌ H+ + 10-Formyltetrahydrofolate  (cytosol)
   Genes: NZ_AP017367_1_1611713_1612558
   KEGG R01655; MetaNetX MNXR101748

3. 10-Formyltetrahydrofolate amidohydrolase, EC 3.5.1.10
   H2O + 10-Formyltetrahydrofolate → H+ + Formate + Tetrahydrofolate  (cytosol)
   Genes: NZ_AP017367_1_1304649_1305476
   KEGG R00944; MetaNetX MNXR99669

4. Guanine aminohydrolase, EC 3.5.4.3
   H2O + H+ + Guanine → NH3 + XAN  (cytosol)
   Genes: NZ_AP017367_1_3851300_3852625
   KEGG R01676; MetaNetX MNXR100464

Genes: NZ_AP017367_1_369981_371189, NZ_AP017367_1_1304649_1305476, NZ_AP017367_1_1611713_1612558, NZ_AP017367_1_3851300_3852625

Subsystem: purine nucleobases degradation I (anaerobic)